Aminobenzoate degradation in Acidithiobacillus ferrooxidans (strain ATCC 53993)
Subsystem of Path2Models BMID000000140421, a genome-scale metabolic model of Acidithiobacillus ferrooxidans (strain ATCC 53993). It holds 2 reactions and 1 gene.
The model assigns no subsystems; reactions are grouped by the KEGG pathway of their KEGG reaction, so a group may be only a fragment of its pathway. Arrows are two-way because the pipeline did not curate directions.

1. Nitrile aminohydrolase, EC 3.5.5.1, 3.5.5.5, 3.5.5.7
   2 H2O + benzonitrile ⇌ NH4(+) + benzoate  (intracellular)
   Genes: Lferr_0706
   KEGG R05591

2. (S)-3-Hydroxybutanoyl-CoA hydro-lyase, EC 4.2.1.-, 4.2.1.116, 4.2.1.17, 4.2.1.55
   H2O + crotonoyl-CoA(4-) ⇌ (S)-3-hydroxybutanoyl-CoA(4-)  (intracellular)
   KEGG R03026